# Cardiolipin Biosynthesis CL(16:1(9Z)/16:1(9Z)/16:1(9Z)/22:6(4Z,7Z,10Z,13Z,16Z,19Z)) (SMP0093002, PW094023)

Organism: Rattus norvegicus
Category: Metabolic

## Description
Cardiolipin (CL) is an important component of the inner mitochondrial membrane where it constitutes about 20% of the total lipid composition. It is essential for the optimal function of numerous enzymes that are involved in mitochondrial energy metabolism (Wikipedia). Cardiolipin biosynthesis occurs mainly in the mitochondria, but there also exists an alternative synthesis route for CDP-diacylglycerol that takes place in the endoplasmic reticulum. This second route may supplement this pathway. All membrane-localized enzymes are coloured dark green in the image. First, dihydroxyacetone phosphate (or glycerone phosphate) from glycolysis is used by the cytosolic enzyme glycerol-3-phosphate dehydrogenase [NAD(+)] to synthesize sn-glycerol 3-phosphate. Second, the mitochondrial outer membrane enzyme glycerol-3-phosphate acyltransferase esterifies an acyl-group to the sn-1 position of sn-glycerol 3-phosphate to form 1-acyl-sn-glycerol 3-phosphate (lysophosphatidic acid or LPA). Third, the enzyme 1-acyl-sn-glycerol-3-phosphate acyltransferase converts LPA into phosphatidic acid (PA or 1,2-diacyl-sn-glycerol 3-phosphate) by esterifying an acyl-group to the sn-2 position of the glycerol backbone. PA is then transferred to the inner mitochondrial membrane to continue cardiolipin synthesis. Fourth, magnesium-dependent phosphatidate cytidylyltransferase catalyzes the conversion of PA into CDP-diacylglycerol. Fifth, CDP-diacylglycerol--glycerol-3-phosphate 3-phosphatidyltransferase synthesizes phosphatidylglycerophosphate (PGP). Sixth, phosphatidylglycerophosphatase and protein-tyrosine phosphatase dephosphorylates PGP to form phosphatidylglycerol (PG). Last, cardiolipin synthase catalyzes the synthesis of cardiolipin by transferring a phosphatidyl group from a second CDP-diacylglycerol to PG. It requires a divalent metal cation cofactor.

## Proteins
Phosphatidate cytidylyltransferase (Cds2, G3V8W2); Phosphatidylglycerophosphatase and protein-tyrosine phosphatase 1 (Ptpmt1, G3V7B6); CDP-diacylglycerol--glycerol-3-phosphate 3-phosphatidyltransferase (Pgs1, D4A5W8); Cardiolipin synthase (CMP-forming) (Crls1, Q5U2V5); Glycerol-3-phosphate dehydrogenase [NAD(+)] (Gpd1l, D3ZAP9); Glycerol-3-phosphate acyltransferase 2, mitochondrial (Gpat2, D3ZI76); 1-acylglycerol-3-phosphate O-acyltransferase 1

## Metabolites
CDP-DG(16:1(9Z)/16:1(9Z)); CDP-DG(16:1(9Z)/22:6(4Z,7Z,10Z,13Z,16Z,19Z)); CL(16:1(9Z)/16:1(9Z)/16:1(9Z)/22:6(4Z,7Z,10Z,13Z,16Z,19Z)); Coenzyme A; Cytidine monophosphate; Cytidine triphosphate; Dihydroxyacetone phosphate; Glycerol 3-phosphate; Hydrogen Ion; LPA(16:1(9Z)/0:0); NAD; NADH; PA(16:1(9Z)/16:1(9Z)); PG(16:1(9Z)/16:1(9Z)); PGP(16:1(9Z)/16:1(9Z)); Palmitoleyl-CoA; Phosphate; Pyrophosphate; Water

## Steps
1. NADH + Dihydroxyacetone phosphate + Hydrogen Ion => NAD + Glycerol 3-phosphate; enzyme: Glycerol-3-phosphate dehydrogenase [NAD(+)], cytoplasmic (Gpd1l)
2. Palmitoleyl-CoA + Glycerol 3-phosphate => Coenzyme A + LPA(16:1(9Z)/0:0); enzyme: Glycerol-3-phosphate acyltransferase 2, mitochondrial (Gpat2)
3. LPA(16:1(9Z)/0:0) + Palmitoleyl-CoA => Coenzyme A + PA(16:1(9Z)/16:1(9Z)); enzyme: 1-acylglycerol-3-phosphate O-acyltransferase 1
4. Transport: PA(16:1(9Z)/16:1(9Z)) [Mitochondrial Outer Membrane] => PA(16:1(9Z)/16:1(9Z)) [Mitochondrial Inner Membrane]
5. Cytidine triphosphate + PA(16:1(9Z)/16:1(9Z)) => CDP-DG(16:1(9Z)/16:1(9Z)) + Pyrophosphate; enzyme: Phosphatidate cytidylyltransferase (Cds2); EC 2.7.7.41
6. CDP-DG(16:1(9Z)/16:1(9Z)) + Glycerol 3-phosphate => Cytidine monophosphate + PGP(16:1(9Z)/16:1(9Z)); enzyme: CDP-diacylglycerol--glycerol-3-phosphate 3-phosphatidyltransferase (Pgs1); EC 2.7.8.5
7. PGP(16:1(9Z)/16:1(9Z)) + Water => PG(16:1(9Z)/16:1(9Z)) + Phosphate; enzyme: Phosphatidylglycerophosphatase and protein-tyrosine phosphatase 1 (Ptpmt1)
8. CDP-DG(16:1(9Z)/22:6(4Z,7Z,10Z,13Z,16Z,19Z)) + PG(16:1(9Z)/16:1(9Z)) => Cytidine monophosphate + CL(16:1(9Z)/16:1(9Z)/16:1(9Z)/22:6(4Z,7Z,10Z,13Z,16Z,19Z)); enzyme: Cardiolipin synthase (CMP-forming) (Crls1)

## Linked pathways
Glycolysis via Dihydroxyacetone phosphate